# Metabolic pathways - Alteromonas macleodii Black Sea 11 (part 8 of 8)
KEGG pathway amk01100
Organism: Alteromonas macleodii Black Sea 11 (Prokaryotes > Bacteria > other Gammaproteobacteria > Alteromonas)
Derived from the reference map by orthology, which does not show that the pathway is active here.

Further reactions
* D-Glucose 6-phosphate <=> D-Fructose 6-phosphate (R00771, EC 5.3.1.9). Catalysed by glucose-6-phosphate isomerase: pgi.
* D-Ornithine <=> 5-Amino-2-oxopentanoic acid. D-Ornithine + 2-Oxo acid <=> 5-Amino-2-oxopentanoic acid + D-Amino acid (R02459, EC 2.6.1.21). Catalysed by D-alanine transaminase: AMBLS11_10495.
* Lactosylceramide <=> Glucosylceramide. Lactosylceramide + H2O <=> Glucosylceramide + D-Galactose (R03355, EC 3.2.1.23). Catalysed by beta-galactosidase: AMBLS11_00960, lacZ.
* Lactosylceramide sulfate <=> Gangliotriaosylceramide-II3 sulfate. Gangliotriaosylceramide-II3 sulfate + H2O <=> Lactosylceramide sulfate + N-Acetyl-D-galactosamine (R12963, EC 3.2.1.52). Catalysed by hexosaminidase: AMBLS11_13775.
* Glutathione <=> Cys-Gly. Glutathione + H2O <=> Cys-Gly + L-Glutamate (R00494, EC 3.4.19.13). Catalysed by gamma-glutamyltranspeptidase / glutathione hydrolase: AMBLS11_01880, AMBLS11_02425, AMBLS11_10330.
* Cys-Gly <=> Glycine + L-Cysteine. Cys-Gly + H2O <=> L-Cysteine + Glycine (R00899, EC 3.4.11.1, 3.4.11.2, 3.4.11.23). Catalysed by leucyl aminopeptidase: AMBLS11_14920, AMBLS11_15240; aminopeptidase N: pepN (AMBLS11_09350); PepB aminopeptidase: AMBLS11_16810.
* Glutathione <=> (5-L-Glutamyl)-L-amino acid. Glutathione + L-Amino acid <=> Cys-Gly + (5-L-Glutamyl)-L-amino acid (R01262, EC 2.3.2.2). Catalysed by gamma-glutamyltranspeptidase / glutathione hydrolase: AMBLS11_01880, AMBLS11_02425, AMBLS11_10330.
* Glutathione <=> R-S-Glutathione. RX + Glutathione <=> Halide + R-S-Glutathione (R03522, EC 2.5.1.18). Catalysed by glutathione S-transferase: AMBLS11_00730, AMBLS11_14260, AMBLS11_14740, AMBLS11_17220, AMBLS11_18910.
* R-S-Glutathione <=> R-S-Cysteinylglycine. R-S-Glutathione + H2O <=> R-S-Cysteinylglycine + L-Glutamate (R03916, EC 2.3.2.2). Catalysed by gamma-glutamyltranspeptidase / glutathione hydrolase: AMBLS11_01880, AMBLS11_02425, AMBLS11_10330.
* R-S-Cysteinylglycine <=> S-Substituted L-cysteine. R-S-Cysteinylglycine + H2O <=> S-Substituted L-cysteine + Glycine (R04951, EC 3.4.11.1, 3.4.11.2, 3.4.11.23). Catalysed by leucyl aminopeptidase: AMBLS11_14920, AMBLS11_15240; aminopeptidase N: pepN; PepB aminopeptidase: AMBLS11_16810.
* Glutathione disulfide <=> Glutathione. 2 Glutathione + NADP+ <=> Glutathione disulfide + NADPH + H+ (R00115, EC 1.8.1.7). Catalysed by glutathione reductase (NADPH): AMBLS11_16610.
* Glutathione disulfide <=> Glutathione. Hydrogen peroxide + 2 Glutathione <=> Glutathione disulfide + 2 H2O (R00274, EC 1.11.1.9). Catalysed by glutathione peroxidase: AMBLS11_09050, AMBLS11_10350.
* Glutathione disulfide <=> Glutathione. 2 Glutathione + ROOH <=> Glutathione disulfide + H2O + ROH (R12578, EC 1.11.1.27). Catalysed by glutathione-dependent peroxiredoxin: AMBLS11_14130; glutaredoxin/glutathione-dependent peroxiredoxin: AMBLS11_00565.
* Peptide <=> L-Proline. Peptide + H2O <=> L-Proline + Peptide (R00135, EC 3.4.11.5). Catalysed by proline iminopeptidase: AMBLS11_16745.
* 4-Carboxy-4-hydroxy-2-oxoadipate <=> Oxaloacetate. 4-Carboxy-4-hydroxy-2-oxoadipate <=> Oxaloacetate + Pyruvate (R00350, EC 4.1.3.17). Catalysed by 4-hydroxy-4-methyl-2-oxoglutarate aldolase: AMBLS11_17070.
* 4-Hydroxy-2-oxoglutarate <=> Glyoxylate. 4-Hydroxy-2-oxoglutarate <=> Pyruvate + Glyoxylate (R00470, EC 4.1.3.42). Catalysed by 2-dehydro-3-deoxyphosphogluconate aldolase / (4S)-4-hydroxy-2-oxoglutarate aldolase: AMBLS11_11020, AMBLS11_11165.
* L-Asparagine <=> L-Aspartate. L-Asparagine + H2O <=> L-Aspartate + Ammonia (R00485, EC 3.5.1.1). Catalysed by L-asparaginase: ansA (AMBLS11_08430); L-asparaginase / beta-aspartyl-peptidase: AMBLS11_07695.
* L-Asparagine <=> L-Aspartate. ATP + L-Aspartate + L-Glutamine + H2O <=> AMP + Diphosphate + L-Asparagine + L-Glutamate (R00578, EC 6.3.5.4). Catalysed by asparagine synthase (glutamine-hydrolysing): asnB (AMBLS11_05760).
* ITP <=> IDP. ITP + H2O <=> IDP + Orthophosphate (R00719, EC 3.6.1.73). Catalysed by inosine/xanthosine triphosphatase: AMBLS11_18300.
* ITP <=> IMP. ITP + H2O <=> IMP + Diphosphate (R00720, EC 3.6.1.66). Catalysed by XTP/dITP diphosphohydrolase: AMBLS11_04185; nucleoside triphosphate diphosphatase: AMBLS11_03425.
* ITP <=> IDP. ATP + IDP <=> ADP + ITP (R00722, EC 2.7.4.6). Catalysed by nucleoside-diphosphate kinase: AMBLS11_12880.
* Ethanol <=> Acetaldehyde. Ethanol + NADP+ <=> Acetaldehyde + NADPH + H+ (R00746, EC 1.1.1.2). Catalysed by alcohol/geraniol dehydrogenase (NADP+): AMBLS11_06865.
* Ethanol <=> Acetaldehyde. Ethanol + NAD+ <=> Acetaldehyde + NADH + H+ (R00754, EC 1.1.1.1). Catalysed by S-(hydroxymethyl)glutathione dehydrogenase / alcohol dehydrogenase: AMBLS11_14350.
* Mannitol <=> D-Fructose. Mannitol + NAD+ <=> D-Fructose + NADH + H+ (R00868, EC 1.1.1.67). Catalysed by mannitol 2-dehydrogenase: AMBLS11_08020.
* D-Ribose <=> D-Ribose 5-phosphate. ATP + D-Ribose <=> ADP + D-Ribose 5-phosphate (R01051, EC 2.7.1.15). Catalysed by ribokinase: AMBLS11_13850.
* ADP-ribose <=> D-Ribose 5-phosphate. ADP-ribose + H2O <=> AMP + D-Ribose 5-phosphate (R01054, EC 3.6.1.13, 3.6.1.-). Catalysed by ADP-ribose diphosphatase: AMBLS11_02830; ADP compounds hydrolase: nudE (AMBLS11_18310).
* O-Acetyl-L-homoserine <=> L-Homocysteine. O-Acetyl-L-homoserine + Hydrogen sulfide <=> L-Homocysteine + Acetate (R01287, EC 2.5.1.49). Catalysed by O-acetylhomoserine (thiol)-lyase: AMBLS11_10365, AMBLS11_14730.
* D-Xylose <=> D-Xylulose (R01432, EC 5.3.1.5). Catalysed by xylose isomerase: AMBLS11_18475.
* Cob(I)alamin <=> Cobamide coenzyme. ATP + Cob(I)alamin <=> Triphosphate + Cobamide coenzyme (R01492, EC 2.5.1.17). Catalysed by cob(I)alamin adenosyltransferase: AMBLS11_07525.
* Deoxycytidine <=> dCMP. dCMP + H2O <=> Deoxycytidine + Orthophosphate (R01664, EC 3.1.3.5, 3.1.3.89). Catalysed by 5'-deoxynucleotidase: AMBLS11_10555; 5'-nucleotidase / UDP-sugar diphosphatase: AMBLS11_02990.
* Pyridoxal <=> Pyridoxamine. Pyridoxamine + H2O + Oxygen <=> Pyridoxal + Ammonia + Hydrogen peroxide (R01710, EC 1.4.3.5). Catalysed by pyridoxamine 5'-phosphate oxidase: AMBLS11_07935, AMBLS11_12250.
* Pyridoxal <=> Pyridoxine. Pyridoxine + Oxygen <=> Pyridoxal + Hydrogen peroxide (R01711, EC 1.4.3.5). Catalysed by pyridoxamine 5'-phosphate oxidase: AMBLS11_07935, AMBLS11_12250.
* (R)-S-Lactoylglutathione <=> (R)-Lactate. (R)-S-Lactoylglutathione + H2O <=> Glutathione + (R)-Lactate (R01736, EC 3.1.2.6). Catalysed by hydroxyacylglutathione hydrolase: AMBLS11_11340, AMBLS11_15810.
* O-Acetyl-L-homoserine <=> L-Homoserine. Acetyl-CoA + L-Homoserine <=> CoA + O-Acetyl-L-homoserine (R01776, EC 2.3.1.31). Catalysed by homoserine O-acetyltransferase/O-succinyltransferase: AMBLS11_06635; homoserine O-succinyltransferase/O-acetyltransferase: AMBLS11_05095.
* D-Glucosamine <=> D-Glucosamine 6-phosphate. ATP + D-Glucosamine <=> ADP + D-Glucosamine 6-phosphate (R01961, EC 2.7.1.8). Catalysed by glucosamine kinase: AMBLS11_04015, AMBLS11_13770.
* O-Acetyl-L-homoserine <=> L-Homocysteine. O-Acetyl-L-homoserine + Thiosulfate + Thioredoxin + H+ <=> L-Homocysteine + Sulfite + Thioredoxin disulfide + Acetate (R02026). Catalysed by O-acetylhomoserine (thiol)-lyase: AMBLS11_10365, AMBLS11_14730.
* Imidazole-4-acetaldehyde <=> Imidazole-4-acetate. Imidazole-4-acetaldehyde + NAD+ + H2O <=> Imidazole-4-acetate + NADH + H+ (R04065, EC 1.2.1.3). Catalysed by aldehyde dehydrogenase (NAD+): AMBLS11_02405.
* Arachidonate <=> Phosphatidylcholine. Phosphatidylcholine + H2O <=> 1-Acyl-sn-glycero-3-phosphocholine + Arachidonate (R01317, EC 3.1.1.4). Catalysed by phospholipase A1/A2: AMBLS11_12780; TAG lipase / steryl ester hydrolase / phospholipase A2 / LPA acyltransferase: AMBLS11_11655.
* Nicotinamide-beta-riboside <=> Nicotinamide D-ribonucleotide. Nicotinamide D-ribonucleotide + H2O <=> Nicotinamide-beta-riboside + Orthophosphate (R02323, EC 3.1.3.5). Catalysed by 5'-nucleotidase / UDP-sugar diphosphatase: AMBLS11_02990.
* Nicotinamide D-ribonucleotide <=> NAD+. NAD+ + H2O <=> AMP + Nicotinamide D-ribonucleotide (R00103, EC 3.6.1.22, 3.6.1.9). Catalysed by NAD+ diphosphatase: AMBLS11_17340; nucleoside triphosphate diphosphatase: AMBLS11_03425.
* Nicotinamide D-ribonucleotide <=> NAD+. ATP + Nicotinamide D-ribonucleotide <=> Diphosphate + NAD+ (R00137, EC 2.7.7.18). Catalysed by nicotinate-nucleotide adenylyltransferase: nadD.
* Nicotinamide D-ribonucleotide <=> Nicotinate D-ribonucleotide. Nicotinamide D-ribonucleotide + H2O <=> Nicotinate D-ribonucleotide + Ammonia (R02322, EC 3.5.1.42). Catalysed by nicotinamide-nucleotide amidase: AMBLS11_04270.
* Deoxycytidine <=> Deoxyuridine. Deoxycytidine + H2O <=> Deoxyuridine + Ammonia (R02485, EC 3.5.4.5). Catalysed by cytidine deaminase: AMBLS11_08765.
* Deoxyuridine <=> dUMP. ATP + Deoxyuridine <=> ADP + dUMP (R02099, EC 2.7.1.21). Catalysed by thymidine kinase: AMBLS11_13285.
* Deoxyuridine <=> dUMP. dUMP + H2O <=> Deoxyuridine + Orthophosphate (R02102, EC 3.1.3.5, 3.1.3.89). Catalysed by 5'-deoxynucleotidase: AMBLS11_10555; 5'-nucleotidase / UDP-sugar diphosphatase: AMBLS11_02990.
* (R)-S-Lactoylglutathione <=> Methylglyoxal. (R)-S-Lactoylglutathione <=> Glutathione + Methylglyoxal (R02530, EC 4.4.1.5). Catalysed by lactoylglutathione lyase: AMBLS11_05670, AMBLS11_13470.
* beta-D-Fructose 6-phosphate <=> alpha-D-Glucose 6-phosphate. alpha-D-Glucose 6-phosphate <=> beta-D-Fructose 6-phosphate (R02740, EC 5.3.1.9). Catalysed by glucose-6-phosphate isomerase: pgi.
* 2-Deoxy-D-ribose 5-phosphate <=> Deoxyribose. 2-Deoxy-D-ribose 5-phosphate + ADP <=> Deoxyribose + ATP (R02750, EC 2.7.1.15). Catalysed by ribokinase: AMBLS11_13850.
* 3-Oxoacyl-[acyl-carrier protein] <=> (3R)-3-Hydroxyacyl-[acyl-carrier protein]. (3R)-3-Hydroxyacyl-[acyl-carrier protein] + NADP+ <=> 3-Oxoacyl-[acyl-carrier protein] + NADPH + H+ (R02767, EC 1.1.1.100). Catalysed by 3-oxoacyl-[acyl-carrier protein] reductase: AMBLS11_05675, AMBLS11_07895.
* (3R)-3-Hydroxyacyl-[acyl-carrier protein] <=> trans-2,3-Dehydroacyl-[acyl-carrier protein]. (3R)-3-Hydroxyacyl-[acyl-carrier protein] <=> trans-2,3-Dehydroacyl-[acyl-carrier protein] + H2O (R10208, EC 4.2.1.59). Catalysed by 3-hydroxyacyl-[acyl-carrier protein] dehydratase / trans-2-decenoyl-[acyl-carrier protein] isomerase: AMBLS11_09415; 3-hydroxyacyl-[acyl-carrier-protein] dehydratase: fabZ.
* UDP-N-acetylmuramoyl-L-alanine <=> UDP-N-acetylmuramoyl-L-alanyl-D-glutamate. ATP + UDP-N-acetylmuramoyl-L-alanine + D-Glutamate <=> ADP + Orthophosphate + UDP-N-acetylmuramoyl-L-alanyl-D-glutamate (R02783, EC 6.3.2.9). Catalysed by UDP-N-acetylmuramoylalanine--D-glutamate ligase: AMBLS11_14050.
* UDP-N-acetylmuramoyl-L-alanyl-gamma-D-glutamyl-L-lysine <=> UDPMurNAc(oyl-L-Ala-D-gamma-Glu-L-Lys-D-Ala-D-Ala). ATP + UDP-N-acetylmuramoyl-L-alanyl-gamma-D-glutamyl-L-lysine + D-Alanyl-D-alanine <=> ADP + Orthophosphate + UDPMurNAc(oyl-L-Ala-D-gamma-Glu-L-Lys-D-Ala-D-Ala) (R04573, EC 6.3.2.10). Catalysed by UDP-N-acetylmuramoyl-tripeptide--D-alanyl-D-alanine ligase: AMBLS11_14060.
* UDPMurNAc(oyl-L-Ala-D-gamma-Glu-L-Lys-D-Ala-D-Ala) <=> MurAc(oyl-L-Ala-D-gamma-Glu-L-Lys-D-Ala-D-Ala)-diphospho-undecaprenol. UDPMurNAc(oyl-L-Ala-D-gamma-Glu-L-Lys-D-Ala-D-Ala) + di-trans,poly-cis-Undecaprenyl phosphate <=> UMP + MurAc(oyl-L-Ala-D-gamma-Glu-L-Lys-D-Ala-D-Ala)-diphospho-undecaprenol (R05629, EC 2.7.8.13). Catalysed by phospho-N-acetylmuramoyl-pentapeptide-transferase: AMBLS11_14055.
* MurAc(oyl-L-Ala-D-gamma-Glu-L-Lys-D-Ala-D-Ala)-diphospho-undecaprenol <=> Undecaprenyl-diphospho-N-acetylmuramoyl-(N-acetylglucosamine)-L-alanyl-gamma-D-glutamyl-L-lysyl-D-alanyl-D-alanine. MurAc(oyl-L-Ala-D-gamma-Glu-L-Lys-D-Ala-D-Ala)-diphospho-undecaprenol + UDP-N-acetyl-alpha-D-glucosamine <=> Undecaprenyl-diphospho-N-acetylmuramoyl-(N-acetylglucosamine)-L-alanyl-gamma-D-glutamyl-L-lysyl-D-alanyl-D-alanine + UDP (R05662, EC 2.4.1.227). Catalysed by UDP-N-acetylglucosamine--N-acetylmuramyl-(pentapeptide) pyrophosphoryl-undecaprenol N-acetylglucosamine transferase: murG.
* XTP <=> Xanthosine 5'-phosphate. XTP + H2O <=> Xanthosine 5'-phosphate + Diphosphate (R02720, EC 3.6.1.66). Catalysed by XTP/dITP diphosphohydrolase: AMBLS11_04185.
* Pantetheine <=> Pantetheine 4'-phosphate. ATP + Pantetheine <=> ADP + Pantetheine 4'-phosphate (R02971, EC 2.7.1.33). Catalysed by type III pantothenate kinase: AMBLS11_16170.
* Leukotriene B4 <=> Leukotriene A4. Leukotriene A4 + H2O <=> Leukotriene B4 (R03057, EC 3.3.2.6). Catalysed by leukotriene-A4 hydrolase: AMBLS11_03925.
* N-Formyl-L-aspartate <=> L-Aspartate. N-Formyl-L-aspartate + H2O <=> Formate + L-Aspartate (R00526, EC 3.5.1.15). Catalysed by aspartoacylase: AMBLS11_13990.
* UDP-N-acetylmuramoyl-L-alanine <=> UDP-N-acetylmuramate. ATP + UDP-N-acetylmuramate + L-Alanine <=> ADP + Orthophosphate + UDP-N-acetylmuramoyl-L-alanine (R03193, EC 6.3.2.8). Catalysed by UDP-N-acetylmuramate--alanine ligase: murC (AMBLS11_14035).
* 4-Trimethylammoniobutanal <=> 4-Trimethylammoniobutanoate. 4-Trimethylammoniobutanal + NAD+ + H2O <=> 4-Trimethylammoniobutanoate + NADH + H+ (R03283, EC 1.2.1.3). Catalysed by aldehyde dehydrogenase (NAD+): AMBLS11_02405.
* Cyanate <=> Carbamate. Cyanate + H+ + HCO3- <=> CO2 + Carbamate (R03546, EC 4.2.1.104). Catalysed by cyanate lyase: AMBLS11_06955.
* Carbamate <=> Carbamoyl phosphate. ATP + Carbamate <=> ADP + Carbamoyl phosphate (R01395, EC 6.3.5.5). Catalysed by carbamoyl-phosphate synthase large subunit: AMBLS11_04900, carB; carbamoyl-phosphate synthase small subunit: AMBLS11_06705.
* L-Selenocysteine <=> L-Alanine + Hydrogen selenide. L-Selenocysteine + Reduced acceptor <=> Hydrogen selenide + L-Alanine + Acceptor (R03599, EC 4.4.1.16). Catalysed by cysteine desulfurase / selenocysteine lyase: AMBLS11_12900.
* Linoleate <=> Phosphatidylcholine. Phosphatidylcholine + H2O <=> 1-Acyl-sn-glycero-3-phosphocholine + Linoleate (R07064, EC 3.1.1.4). Catalysed by phospholipase A1/A2: AMBLS11_12780; TAG lipase / steryl ester hydrolase / phospholipase A2 / LPA acyltransferase: AMBLS11_11655.
* Glutaminyl-tRNA <=> L-Glutamine. ATP + L-Glutamine + tRNA(Gln) <=> AMP + Diphosphate + Glutaminyl-tRNA (R03652, EC 6.1.1.18). Catalysed by glutaminyl-tRNA synthetase: AMBLS11_08995.
* Phylloquinone <=> Phylloquinol. Phylloquinone + NADH + H+ <=> Phylloquinol + NAD+ (R03816, EC 1.6.5.2). Catalysed by NAD(P)H dehydrogenase (quinone): AMBLS11_09990.
* 3-Hydroxyisovaleryl-CoA <=> 3-Methylcrotonyl-CoA. 3-Hydroxyisovaleryl-CoA <=> 3-Methylcrotonyl-CoA + H2O (R04137, EC 4.2.1.17). Catalysed by 3-hydroxyacyl-CoA dehydrogenase / enoyl-CoA hydratase / 3-hydroxybutyryl-CoA epimerase: fadJ; 3-hydroxyacyl-CoA dehydrogenase / enoyl-CoA hydratase / 3-hydroxybutyryl-CoA epimerase / enoyl-CoA isomerase: fadB.
* Globoside <=> alpha-D-Galactosyl-(1->4)-beta-D-galactosyl-(1->4)-beta-D-glucosyl-(1<->1)-ceramide. alpha-D-Galactosyl-(1->4)-beta-D-galactosyl-(1->4)-beta-D-glucosyl-(1<->1)-ceramide + N-Acetyl-D-galactosamine <=> Globoside + H2O (R04184, EC 3.2.1.52). Catalysed by hexosaminidase: AMBLS11_13775.
* (2S,3S)-3-Hydroxy-2-methylbutanoyl-CoA <=> 2-Methylacetoacetyl-CoA. (2S,3S)-3-Hydroxy-2-methylbutanoyl-CoA + NAD+ <=> 2-Methylacetoacetyl-CoA + NADH + H+ (R04203, EC 1.1.1.35). Catalysed by 3-hydroxyacyl-CoA dehydrogenase / enoyl-CoA hydratase / 3-hydroxybutyryl-CoA epimerase: fadJ; 3-hydroxyacyl-CoA dehydrogenase / enoyl-CoA hydratase / 3-hydroxybutyryl-CoA epimerase / enoyl-CoA isomerase: fadB.
* (2S,3S)-3-Hydroxy-2-methylbutanoyl-CoA <=> 2-Methylbut-2-enoyl-CoA. (2S,3S)-3-Hydroxy-2-methylbutanoyl-CoA <=> 2-Methylbut-2-enoyl-CoA + H2O (R04204, EC 4.2.1.17). Catalysed by 3-hydroxyacyl-CoA dehydrogenase / enoyl-CoA hydratase / 3-hydroxybutyryl-CoA epimerase: fadJ; 3-hydroxyacyl-CoA dehydrogenase / enoyl-CoA hydratase / 3-hydroxybutyryl-CoA epimerase / enoyl-CoA isomerase: fadB.
* 2-Methylbut-2-enoyl-CoA <=> (S)-2-Methylbutanoyl-CoA. (S)-2-Methylbutanoyl-CoA + Acceptor <=> 2-Methylbut-2-enoyl-CoA + Reduced acceptor (R03172, EC 1.3.8.7). Catalysed by acyl-CoA dehydrogenase: AMBLS11_00440, AMBLS11_10615.
* O-1-Alk-1-enyl-2-acyl-sn-glycero-3-phosphoethanolamine <=> 2-Acyl-1-(1-alkenyl)-sn-glycero-3-phosphate. O-1-Alk-1-enyl-2-acyl-sn-glycero-3-phosphoethanolamine + H2O <=> 2-Acyl-1-(1-alkenyl)-sn-glycero-3-phosphate + Ethanolamine (R07385, EC 3.1.4.4). Catalysed by phospholipase D1/2: AMBLS11_15450.
* N-Acetyl-D-galactosaminyl-(N-acetylneuraminyl)-D-galactosyl-D-glucosylceramide <=> GM3. N-Acetyl-D-galactosaminyl-(N-acetylneuraminyl)-D-galactosyl-D-glucosylceramide + H2O <=> GM3 + N-Acetyl-D-galactosamine (R04586, EC 3.2.1.52). Catalysed by hexosaminidase: AMBLS11_13775.
* 5-Hydroxyindoleacetaldehyde <=> 5-Hydroxyindoleacetate. 5-Hydroxyindoleacetaldehyde + NAD+ + H2O <=> 5-Hydroxyindoleacetate + H+ + NADH (R04903, EC 1.2.1.3). Catalysed by aldehyde dehydrogenase (NAD+): AMBLS11_02405.
* L-Selenocystathionine <=> Selenohomocysteine. L-Selenocystathionine + H2O <=> Selenohomocysteine + Ammonia + Pyruvate (R04941, EC 4.4.1.13). Catalysed by cysteine-S-conjugate beta-lyase: AMBLS11_09720, AMBLS11_14820.
* Selenohomocysteine <=> L-Selenomethionine. Selenohomocysteine + 5-Methyltetrahydropteroyltri-L-glutamate <=> L-Selenomethionine + Tetrahydropteroyltri-L-glutamate (R09365, EC 2.1.1.13, 2.1.1.14). Catalysed by 5-methyltetrahydrofolate--homocysteine methyltransferase: AMBLS11_05105; 5-methyltetrahydropteroyltriglutamate--homocysteine methyltransferase: AMBLS11_10750.
* L-Selenomethionine <=> Selenomethionyl-tRNA(Met). ATP + L-Selenomethionine + tRNA(Met) <=> AMP + Diphosphate + Selenomethionyl-tRNA(Met) (R04773, EC 6.1.1.10). Catalysed by methionyl-tRNA synthetase: metG (AMBLS11_11325).
* GA2 <=> Lactosylceramide. GA2 + H2O <=> Lactosylceramide + N-Acetyl-D-galactosamine (R03492, EC 3.2.1.52). Catalysed by hexosaminidase: AMBLS11_13775.
* Ethanol <=> Acetaldehyde. Ethanol + 2 Ferricytochrome c <=> 2 Ferrocytochrome c + Acetaldehyde + 2 H+ (R05198, EC 1.1.2.8). Catalysed by alcohol dehydrogenase (cytochrome c): AMBLS11_15210.
* trans-3-Chloroacrylic acid <=> trans-3-Chloroallyl aldehyde. trans-3-Chloroallyl aldehyde + H2O <=> trans-3-Chloroacrylic acid + 2 H+ (R05237, EC 1.2.1.3). Catalysed by aldehyde dehydrogenase (NAD+): AMBLS11_02405.
* trans-3-Chloroallyl aldehyde <=> trans-3-Chloro-2-propene-1-ol. trans-3-Chloro-2-propene-1-ol + NAD+ <=> trans-3-Chloroallyl aldehyde + NADH + H+ (R05233, EC 1.1.1.1). Catalysed by S-(hydroxymethyl)glutathione dehydrogenase / alcohol dehydrogenase: AMBLS11_14350.
* trans-3-Chloro-2-propene-1-ol <=> trans-1,3-Dichloropropene. trans-1,3-Dichloropropene + H2O <=> trans-3-Chloro-2-propene-1-ol + Hydrochloric acid (R05367, EC 3.8.1.5). Catalysed by haloalkane dehalogenase: AMBLS11_07975.
* cis-3-Chloroacrylic acid <=> cis-3-Chloroallyl aldehyde. cis-3-Chloroallyl aldehyde + H2O <=> cis-3-Chloroacrylic acid + 2 H+ (R05238, EC 1.2.1.3). Catalysed by aldehyde dehydrogenase (NAD+): AMBLS11_02405.
* cis-3-Chloroallyl aldehyde <=> cis-3-Chloro-2-propene-1-ol. cis-3-Chloro-2-propene-1-ol + NAD+ <=> cis-3-Chloroallyl aldehyde + NADH + H+ (R05234, EC 1.1.1.1). Catalysed by S-(hydroxymethyl)glutathione dehydrogenase / alcohol dehydrogenase: AMBLS11_14350.
* cis-3-Chloro-2-propene-1-ol <=> cis-1,3-Dichloropropene. cis-1,3-Dichloropropene + H2O <=> cis-3-Chloro-2-propene-1-ol + Hydrochloric acid (R05368, EC 3.8.1.5). Catalysed by haloalkane dehalogenase: AMBLS11_07975.
* Chloroacetic acid <=> Chloroacetaldehyde. Chloroacetaldehyde + NAD+ + H2O <=> Chloroacetic acid + NADH + H+ (R05286, EC 1.2.1.3). Catalysed by aldehyde dehydrogenase (NAD+): AMBLS11_02405.
* Chloroacetaldehyde <=> 2-Chloroethanol. 2-Chloroethanol + 2 Ferricytochrome c <=> Chloroacetaldehyde + 2 Ferrocytochrome c + 2 H+ (R05285, EC 1.1.2.8). Catalysed by alcohol dehydrogenase (cytochrome c): AMBLS11_15210.
* 2-Chloroethanol <=> 1,2-Dichloroethane. 1,2-Dichloroethane + H2O <=> 2-Chloroethanol + Hydrochloric acid (R05284, EC 3.8.1.5). Catalysed by haloalkane dehalogenase: AMBLS11_07975.
* Chloroacetic acid <=> Glycolate. Chloroacetic acid + H2O <=> Glycolate + Hydrochloric acid (R05287, EC 3.8.1.2). Catalysed by 2-haloacid dehalogenase: AMBLS11_01585.
* Reduced riboflavin <=> Riboflavin. Reduced riboflavin + NADP+ <=> Riboflavin + NADPH + H+ (R05707, EC 1.5.1.41). Catalysed by NAD(P)H-flavin reductase: fre.
* 1-(1-Alkenyl)-sn-glycero-3-phosphoethanolamine <=> O-1-Alk-1-enyl-2-acyl-sn-glycero-3-phosphoethanolamine. O-1-Alk-1-enyl-2-acyl-sn-glycero-3-phosphoethanolamine + H2O <=> 1-(1-Alkenyl)-sn-glycero-3-phosphoethanolamine + Carboxylate (R07379, EC 3.1.1.4). Catalysed by phospholipase A1/A2: AMBLS11_12780; TAG lipase / steryl ester hydrolase / phospholipase A2 / LPA acyltransferase: AMBLS11_11655.
* Reduced riboflavin <=> Riboflavin. Reduced riboflavin + NAD+ <=> Riboflavin + NADH + H+ (R09750, EC 1.5.1.41). Catalysed by NAD(P)H-flavin reductase: fre.
* Linamarin <=> Acetone cyanohydrin. Linamarin + H2O <=> Acetone cyanohydrin + beta-D-Glucose (R10040, EC 3.2.1.21). Catalysed by beta-glucosidase: AMBLS11_17515, AMBLS11_18495; beta-glucosidase: AMBLS11_17525, AMBLS11_18865.
* (S)-2-Aminobutanoate <=> 2-Oxobutanoate. (S)-2-Aminobutanoate + 2-Oxoglutarate <=> 2-Oxobutanoate + L-Glutamate (R10991, EC 2.6.1.42). Catalysed by branched-chain amino acid aminotransferase: AMBLS11_01690.
* (S)-2-Aminobutanoate <=> gamma-L-Glutamyl-L-2-aminobutyrate. ATP + L-Glutamate + (S)-2-Aminobutanoate <=> ADP + Orthophosphate + gamma-L-Glutamyl-L-2-aminobutyrate (R10993, EC 6.3.2.2). Catalysed by glutamate---cysteine ligase: AMBLS11_05555.
* gamma-L-Glutamyl-L-2-aminobutyrate <=> Ophthalmate. ATP + gamma-L-Glutamyl-L-2-aminobutyrate + Glycine <=> ADP + Orthophosphate + Ophthalmate (R10994, EC 6.3.2.3). Catalysed by glutathione synthase: AMBLS11_14190.
* Oxamate <=> Oxalate. Oxamate + H2O <=> Oxalate + Ammonia (R11617, EC 3.5.1.126). Catalysed by oxamate amidohydrolase: AMBLS11_07260.
* H. pylori KDO2-lipid IVA <=> Stearoyl-KDO2-lipid IVA. Octadecanoyl-[acyl-carrier protein] + H. pylori KDO2-lipid IVA <=> Stearoyl-KDO2-lipid IVA + Acyl-carrier protein (R12193, EC 2.3.1.-). Catalysed by Kdo2-lipid IVA lauroyltransferase/acyltransferase: AMBLS11_13235.
* Acyl-[acyl-carrier protein] <=> Acyl phosphate. Acyl-[acyl-carrier protein] + Orthophosphate <=> Acyl phosphate + Acyl-carrier protein (R12240, EC 2.3.1.274). Catalysed by phosphate acyltransferase: AMBLS11_07880.
* Daidzin <=> Daidzein. Daidzin + H2O <=> Daidzein + beta-D-Glucose (R13051, EC 3.2.1.21). Catalysed by beta-glucosidase: AMBLS11_17515, AMBLS11_18495; beta-glucosidase: AMBLS11_17525, AMBLS11_18865.
* Acyl-[acyl-carrier protein] + Malonyl-[acyl-carrier protein] <=> 3-Oxoacyl-[acyl-carrier protein] + CO2 + Acyl-carrier protein (R02768, EC 2.3.1.179, 2.3.1.41). Catalysed by 3-oxoacyl-[acyl-carrier-protein] synthase I: AMBLS11_11525; 3-oxoacyl-[acyl-carrier-protein] synthase II: AMBLS11_07905.
* 1,3,4,6-Tetrachloro-1,4-cyclohexadiene + H2O <=> 2,4,5-Trichloro-2,5-cyclohexadiene-1-ol + Hydrochloric acid (R05369, EC 3.8.1.5). Catalysed by haloalkane dehalogenase: AMBLS11_07975.
* 2,4,5-Trichloro-2,5-cyclohexadiene-1-ol + H2O <=> 2,5-Dichloro-2,5-cyclohexadiene-1,4-diol + Hydrochloric acid (R05370, EC 3.8.1.5). Catalysed by haloalkane dehalogenase: AMBLS11_07975.

Other genes on the map
* AMBLS11_09510: cbb3-type cytochrome c oxidase subunit I [K00404; EC 7.1.1.9]
* AMBLS11_09515: cbb3-type cytochrome c oxidase subunit II [K00405]
* AMBLS11_09525: cytochrome c oxidase, cbb3-type subunit III [K00406]
* AMBLS11_09520: cytochrome c oxidase subunit CcoQ [K00407]
* AMBLS11_03525: Ubiquinol-cytochrome C reductase iron-sulfur subunit [K00411; EC 7.1.1.8]
* AMBLS11_03530: ubiquinol-cytochrome c reductase, cytochrome B [K00412]
* AMBLS11_03535: cytochrome c1 [K00413]
* AMBLS11_17550: cyd operon protein YbgTEB3 [K00424; EC 7.1.1.7]
* AMBLS11_15535: putative delta-9 fatty acid desaturase [K00507; EC 1.14.19.1]
* AMBLS11_18960: F0F1 ATP synthase subunit A [K02108]
* AMBLS11_18950: F0F1 ATP synthase subunit B [K02109]
* AMBLS11_18955: F0F1 ATP synthase subunit C [K02110]
* AMBLS11_18940: F0F1 ATP synthase subunit alpha [K02111; EC 7.1.2.2, 7.2.2.1]
* AMBLS11_18930: F0F1 ATP synthase subunit beta [K02112; EC 7.1.2.2, 7.2.2.1]
* AMBLS11_18945: ATP synthase F1 subunit delta [K02113]
* AMBLS11_18925: F0F1 ATP synthase subunit epsilon [K02114]
* AMBLS11_18935: F0F1 ATP synthase subunit gamma [K02115]
* AMBLS11_18630: cytochrome C oxidase assembly protein [K02258]
* AMBLS11_18635: cytochrome c oxidase subunit I [K02274; EC 7.1.1.9]
* AMBLS11_18640: Cytochrome c oxidase, subunit II [K02275; EC 7.1.1.9]
* AMBLS11_18625: Cytochrome c oxidase subunit III [K02276; EC 7.1.1.9]
* AMBLS11_17930: cytochrome o ubiquinol oxidase subunit III [K02299]
* AMBLS11_17925: cytochrome o ubiquinol oxidase protein (Ubiquinol oxidase chain D) [K02300]
* AMBLS11_14070: peptidoglycan synthetase FtsI [K03587; EC 3.4.16.4]
* AMBLS11_17720: respiratory NADH dehydrogenase II [K03885; EC 1.6.5.9]
* AMBLS11_01835: penicillin-binding protein 1B [K05365; EC 2.4.99.28, 3.4.16.4]
* AMBLS11_02040: bifunctional murein transglycosylase/transpeptidase [K05366; EC 2.4.99.28, 3.4.16.4]
* AMBLS11_08465: cell elongation-specific transpeptidase [K05515; EC 3.4.16.4]
* AMBLS11_08450: D-alanyl-D-alanine carboxypeptidase [K07258; EC 3.4.16.4]
* AMBLS11_05505: putative fatty acid desaturase [K22769; EC 1.14.19.-]
* AMBLS11_05510: putative Oxidoreductase [K22770]
* AMBLS11_11705: hypothetical protein [K29029; EC 5.3.2.2]

Modules complete in this genome
* Valine/isoleucine biosynthesis, pyruvate => valine / 2-oxobutanoate => isoleucine (M00019)
* Serine biosynthesis, glycerate-3P => serine (M00020)
* Cysteine biosynthesis, serine => cysteine (M00021)
* Shikimate pathway, phosphoenolpyruvate + erythrose-4P => chorismate (M00022)
* Tryptophan biosynthesis, chorismate => tryptophan (M00023)
* Riboflavin biosynthesis, plants and bacteria, GTP => riboflavin/FMN/FAD (M00125)
* Tetrahydrofolate biosynthesis, GTP => THF (M00126)
* Histidine biosynthesis, PRPP => histidine (M00026)
* De novo purine biosynthesis, PRPP + glutamine => IMP (M00048)
* Adenine ribonucleotide biosynthesis, IMP => ADP,ATP (M00049)
* Guanine ribonucleotide biosynthesis, IMP => GDP,GTP (M00050)
* Pyrimidine ribonucleotide biosynthesis, UMP => UDP/UTP,CDP/CTP (M00052)
* Cytochrome c oxidase, cbb3-type (M00156)
* Deoxyribonucleotide biosynthesis, ADP/GDP/CDP/UDP => dATP/dGTP/dCTP/dUTP (M00053)
* Leucine degradation, leucine => acetoacetate + acetyl-CoA (M00036)
* beta-Oxidation, acyl-CoA synthesis (M00086)
* CMP-KDO biosynthesis, ribulose-5P => CMP-KDO (M00063)
* Cytochrome bd ubiquinol oxidase (M00153)
* Histidine degradation, histidine => N-formiminoglutamate => glutamate (M00045)
* Succinate dehydrogenase, prokaryotes (M00149)
* Citrate cycle, first carbon oxidation, oxaloacetate => 2-oxoglutarate (M00010)
* Citrate cycle, second carbon oxidation, 2-oxoglutarate => oxaloacetate (M00011)
* Glyoxylate cycle (M00012)
* Glycolysis, core module involving three-carbon compounds (M00002)
* Gluconeogenesis, oxaloacetate => fructose-6P (M00003)
* Pentose phosphate pathway (Pentose phosphate cycle) (M00004)
* PRPP biosynthesis, ribose-5P => PRPP (M00005)
* Pentose phosphate pathway, oxidative phase, glucose-6P => ribulose-5P (M00006)
* Glycolysis (Embden-Meyerhof pathway), glucose => pyruvate (M00001)
* NAD biosynthesis, aspartate => quinolinate => NAD (M00115)
* Ubiquinone biosynthesis, prokaryotes, chorismate (+ polyprenyl-PP) => ubiquinol (M00117)
* Glutathione biosynthesis, glutamate => glutathione (M00118)
* Pentose phosphate pathway, non-oxidative phase, fructose-6P => ribose-5P (M00007)
* Entner-Doudoroff pathway, glucose-6P => glyceraldehyde-3P + pyruvate (M00008)
* Citrate cycle (TCA cycle, Krebs cycle) (M00009)
* Proline biosynthesis, glutamate => proline (M00015)
* Lysine biosynthesis, succinyl-DAP pathway, aspartate => lysine (M00016)
* Threonine biosynthesis, aspartate => homoserine => threonine (M00018)
* Coenzyme A biosynthesis, pantothenate => CoA (M00120)
* Heme biosynthesis, plants and bacteria, glutamate => heme (M00121)
* Biotin biosynthesis, pimeloyl-ACP/CoA => biotin (M00123)
* Pyridoxal phosphate biosynthesis, erythrose-4P => pyridoxal-P (M00124)
* Assimilatory sulfate reduction, sulfate => H2S (M00176)
* Cytochrome bc1 complex respiratory unit (M00151)
* Cytochrome c oxidase, prokaryotes (M00155)
* UDP-Glc biosynthesis, Glc => UDP-Glc (M00549)
* Betaine biosynthesis, choline => betaine (M00555)
* Glycine cleavage system (M00621)
* Galactose degradation, Leloir pathway, galactose => alpha-D-glucose-1P (M00632)
* Cytochrome o ubiquinol oxidase (M00417)
* UDP-Gal biosynthesis, Gal => UDP-Gal (M00554)
* Isoleucine biosynthesis, threonine => 2-oxobutanoate => isoleucine (M00570)
* F-type ATPase, prokaryotes and chloroplasts (M00157)
* Phosphate acetyltransferase-acetate kinase pathway, acetyl-CoA => acetate (M00579)
* Leucine biosynthesis, 2-oxoisovalerate => 2-oxoisocaproate (M00432)
* Fatty acid biosynthesis, initiation (M00082)
* Fatty acid biosynthesis, elongation (M00083)
* CAM (Crassulacean acid metabolism), dark (M00168)
* Pyruvate oxidation, pyruvate => acetyl-CoA (M00307)
* beta-Oxidation (M00087)
* Phosphatidylethanolamine (PE) biosynthesis, PA => PS => PE (M00093)
* Arginine biosynthesis, ornithine => arginine (M00844)
* Siroheme biosynthesis, glutamyl-tRNA => siroheme (M00846)
* Glycogen degradation, glycogen => glucose-6P (M00855)
* dTDP-L-Rha biosynthesis, Glc-1P => dTDP-L-Rha (M00793)
* Glycogen biosynthesis, glucose-1P => glycogen/starch (M00854)
* Lipoic acid biosynthesis, plants and bacteria, octanoyl-ACP => dihydrolipoyl-E2/H (M00881)
* Molybdenum cofactor biosynthesis, GTP => molybdenum cofactor (M00880)
* Proline degradation, proline => glutamate (M00970)
* Guanine ribonucleotide degradation, GMP => Urate (M00959)
* UDP-GlcNAc biosynthesis, prokaryotes, Fru-6P => UDP-GlcNAc (M00909)
* Adenine ribonucleotide degradation, AMP => Urate (M00958)
* UDP-MurNAc biosynthesis, Fru-6P => UDP-MurNAc (M00995)
* GDP-L-Fuc biosynthesis, GDP-Man => GDP-L-Fuc (M01016)
* UDP-GlcA/GalA biosynthesis, UDP-Glc => UDP-GlcA => UDP-GalA (M00999)
* Methylcitrate cycle (M00982)
* GDP-Man biosynthesis, Fru-6P => GDP-Man (M01000)
